Nucleotide metabolism - Arthrobacter sp. EM1
KEGG pathway arte01232
Organism: Arthrobacter sp. EM1 (Prokaryotes > Bacteria > Actinomycetota > Arthrobacter)
Genes are placed on KEGG's reference pathway by orthology. The organism may not use every step.
Only part of this genome's gene assignments is listed here.
Class: Pathway map

## Pyrimidine deoxyribonucleotide biosynthesis, UDP => dTTP (module M00938, complete in this genome)
1. UDP <=> dUDP. dUDP + Thioredoxin disulfide + H2O <=> Thioredoxin + UDP (R02018, EC 1.17.4.1). Catalysed by ribonucleoside-diphosphate reductase alpha chain: nrdE (QI450_09385).
2. dUDP <=> dUTP. ATP + dUDP <=> ADP + dUTP (R02331, EC 2.7.4.6). Catalysed by nucleoside-diphosphate kinase: ndk (QI450_09550).
3. dUTP => dUMP. dUTP + H2O <=> dUMP + Diphosphate (R02100, EC 3.6.1.23). Catalysed by dUTP diphosphatase: dut (QI450_05280).
4. dUMP => dTMP. Reaction R02101 or R06613.
5. dTMP => dTDP. ATP + dTMP <=> ADP + dTDP (R02094, EC 2.7.4.9). Catalysed by dTMP kinase: tmk (QI450_01190).
6. dTDP <=> dTTP. ATP + dTDP <=> ADP + dTTP (R02093, EC 2.7.4.6). Catalysed by nucleoside-diphosphate kinase: ndk.

## Adenine ribonucleotide biosynthesis, IMP => ADP,ATP (module M00049, complete in this genome)
1. IMP => N6-(1,2-Dicarboxyethyl)-AMP. Reaction R01135.
2. N6-(1,2-Dicarboxyethyl)-AMP => AMP. N6-(1,2-Dicarboxyethyl)-AMP <=> Fumarate + AMP (R01083, EC 4.3.2.2). Catalysed by adenylosuccinate lyase: purB (QI450_15935).
3. AMP <=> ADP. Reaction R00127 or R00333.
4. ADP <=> ATP. ATP + NDP <=> ADP + Nucleoside triphosphate (R00331, EC 2.7.4.6). Catalysed by nucleoside-diphosphate kinase: ndk.

## Deoxyribonucleotide biosynthesis, ADP/GDP/CDP/UDP => dATP/dGTP/dCTP/dUTP (module M00053, partly present)
1. ADP => dADP. dADP + Thioredoxin disulfide + H2O <=> Thioredoxin + ADP (R02017, EC 1.17.4.1). Catalysed by ribonucleoside-diphosphate reductase alpha chain: nrdE.
2. dADP <=> dATP. ATP + dADP <=> ADP + dATP (R01137, EC 2.7.4.6). Catalysed by nucleoside-diphosphate kinase: ndk.
3. New starting compound: GDP => dGDP. dGDP + Thioredoxin disulfide + H2O <=> GDP + Thioredoxin (R02019, EC 1.17.4.1). Catalysed by ribonucleoside-diphosphate reductase alpha chain: nrdE.
4. dGDP <=> dGTP. ATP + dGDP <=> ADP + dGTP (R01857, EC 2.7.4.6). Catalysed by nucleoside-diphosphate kinase: ndk.
5. New starting compound: CDP => dCDP. dCDP + Thioredoxin disulfide + H2O <=> Thioredoxin + CDP (R02024, EC 1.17.4.1). Catalysed by ribonucleoside-diphosphate reductase alpha chain: nrdE.
6. dCDP <=> dCTP. ATP + dCDP <=> ADP + dCTP (R02326, EC 2.7.4.6). Catalysed by nucleoside-diphosphate kinase: ndk.
7. New starting compound: UDP <=> dUDP. Reaction R02018 (nrdE), as in step 1 of module M00938.
8. dUDP <=> dUTP. Reaction R02331 (ndk), as in step 2 of module M00938.

## Pyrimidine ribonucleotide biosynthesis, UMP => UDP/UTP,CDP/CTP (module M00052, partly present)
1. UMP <=> UDP. ATP + UMP <=> ADP + UDP (R00158, EC 2.7.4.22). Catalysed by uridylate kinase: pyrH (QI450_03930).
2. UDP <=> UTP. ATP + UDP <=> ADP + UTP (R00156, EC 2.7.4.6). Catalysed by nucleoside-diphosphate kinase: ndk.
3. UTP => CTP. Reaction R00571 or R00573.
4. CTP <=> CDP. ATP + CDP <=> ADP + CTP (R00570, EC 2.7.4.6). Catalysed by nucleoside-diphosphate kinase: ndk.

## Further reactions
- GDP <=> GTP. ATP + GDP <=> ADP + GTP (R00330, EC 2.7.4.6). Catalysed by nucleoside-diphosphate kinase: ndk.
- Adenine <=> AMP. AMP + Diphosphate <=> Adenine + 5-Phospho-alpha-D-ribose 1-diphosphate (R00190, EC 2.4.2.7). Catalysed by adenine phosphoribosyltransferase: QI450_04625.
- Hypoxanthine => IMP. IMP + Diphosphate <=> Hypoxanthine + 5-Phospho-alpha-D-ribose 1-diphosphate (R01132, EC 2.4.2.8). Catalysed by hypoxanthine phosphoribosyltransferase: hpt (QI450_17245).
- Guanine => GMP. GMP + Diphosphate <=> Guanine + 5-Phospho-alpha-D-ribose 1-diphosphate (R01229, EC 2.4.2.8). Catalysed by hypoxanthine phosphoribosyltransferase: hpt.
- Uracil => UMP. UMP + Diphosphate <=> Uracil + 5-Phospho-alpha-D-ribose 1-diphosphate (R00966, EC 2.4.2.9). Catalysed by uracil phosphoribosyltransferase: upp (QI450_00960); pyrimidine operon attenuation protein / uracil phosphoribosyltransferase: pyrR (QI450_08730).
- Uridine => UMP. ATP + Uridine <=> ADP + UMP (R00964, EC 2.7.1.48). Catalysed by uridine kinase: QI450_15610.
- Uridine => UMP. GTP + Uridine <=> GDP + UMP (R00968, EC 2.7.1.48). Catalysed by uridine kinase: QI450_15610.
- Cytidine => CMP. ATP + Cytidine <=> ADP + CMP (R00513, EC 2.7.1.48). Catalysed by uridine kinase: QI450_15610.
- CMP <=> CDP. ATP + CMP <=> ADP + CDP (R00512, EC 2.7.4.25). Catalysed by CMP/dCMP kinase: cmk (QI450_04805).
- Cytidine => CMP. GTP + Cytidine <=> GDP + CMP (R00517, EC 2.7.1.48). Catalysed by uridine kinase: QI450_15610.
- dUMP => dUDP. ATP + dUMP <=> ADP + dUDP (R02098, EC 2.7.4.9). Catalysed by dTMP kinase: tmk.
- Deoxycytidine => dCMP. ATP + Deoxycytidine <=> ADP + dCMP (R01666, EC 2.7.1.74). Catalysed by deoxyadenosine/deoxycytidine kinase: QI450_02355.
- dCMP <=> dCDP. ATP + dCMP <=> ADP + dCDP (R01665, EC 2.7.4.25). Catalysed by CMP/dCMP kinase: cmk.
- Xanthine => Xanthosine 5'-phosphate. Xanthosine 5'-phosphate + Diphosphate <=> Xanthine + 5-Phospho-alpha-D-ribose 1-diphosphate (R02142, EC 2.4.2.8). Catalysed by hypoxanthine phosphoribosyltransferase: hpt.
- XTP => Xanthosine 5'-phosphate. XTP + H2O <=> Xanthosine 5'-phosphate + Diphosphate (R02720, EC 3.6.1.66). Catalysed by XTP/dITP diphosphohydrolase: rdgB (QI450_10490).
- dIDP <=> dITP. ATP + dIDP <=> ADP + dITP (R03530, EC 2.7.4.6). Catalysed by nucleoside-diphosphate kinase: ndk.
- dITP => 2'-Deoxyinosine 5'-phosphate. dITP + H2O <=> 2'-Deoxyinosine 5'-phosphate + Diphosphate (R03531, EC 3.6.1.66). Catalysed by XTP/dITP diphosphohydrolase: rdgB.
- IDP <=> ITP. ATP + IDP <=> ADP + ITP (R00722, EC 2.7.4.6). Catalysed by nucleoside-diphosphate kinase: ndk.
- Deoxyadenosine => dAMP. ATP + Deoxyadenosine <=> ADP + dAMP (R02089, EC 2.7.1.76). Catalysed by deoxyadenosine/deoxycytidine kinase: QI450_02355.

## Modules complete in this genome
- Adenine ribonucleotide biosynthesis, IMP => ADP,ATP (M00049)
- Pyrimidine deoxyribonucleotide biosynthesis, UDP => dTTP (M00938)
